A KEGG organism pathway
Organism: Caldicellulosiruptor morganii (Prokaryotes > Bacteria > other Bacillota > Caldicellulosiruptor) (part 1 of 4)
Derived from the reference map by orthology, which does not show that the pathway is active here.

Reaction sequence 1
(1) Pyruvate <=> (S)-2-Acetolactate. (S)-2-Acetolactate + CO2 <=> 2 Pyruvate (R00226, EC 2.2.1.6). Catalysed by acetolactate synthase I/II/III large subunit: ilvB (OTK00_000407), ilvB (OTK00_000523); acetolactate synthase I/III small subunit: ilvN (OTK00_000408).
(2) (S)-2-Acetolactate <=> 3-Hydroxy-3-methyl-2-oxobutanoic acid (R05071, EC 1.1.1.86). Catalysed by ketol-acid reductoisomerase: ilvC (OTK00_000409).
(3) 3-Hydroxy-3-methyl-2-oxobutanoic acid => (R)-2,3-Dihydroxy-3-methylbutanoate. (R)-2,3-Dihydroxy-3-methylbutanoate + NADP+ <=> 3-Hydroxy-3-methyl-2-oxobutanoic acid + NADPH + H+ (R04440, EC 1.1.1.86). Catalysed by ketol-acid reductoisomerase: ilvC.
  Alternative to steps 2-3: (S)-2-Acetolactate => (R)-2,3-Dihydroxy-3-methylbutanoate. (R)-2,3-Dihydroxy-3-methylbutanoate + NADP+ <=> (S)-2-Acetolactate + NADPH + H+ (R04439, EC 1.1.1.86). Catalysed by ketol-acid reductoisomerase: ilvC.
(4) (R)-2,3-Dihydroxy-3-methylbutanoate <=> 3-Methyl-2-oxobutanoic acid. (R)-2,3-Dihydroxy-3-methylbutanoate <=> 3-Methyl-2-oxobutanoic acid + H2O (R04441, EC 4.2.1.9). Catalysed by dihydroxy-acid dehydratase: ilvD (OTK00_000522).
(5) 3-Methyl-2-oxobutanoic acid <=> L-Valine. L-Valine + 2-Oxoglutarate <=> 3-Methyl-2-oxobutanoic acid + L-Glutamate (R01214, EC 2.6.1.42). Catalysed by branched-chain amino acid aminotransferase: ilvE (OTK00_000521).
(6) New starting compound: 2-Oxobutanoate <=> (S)-2-Aceto-2-hydroxybutanoate. Pyruvate + 2-Oxobutanoate <=> (S)-2-Aceto-2-hydroxybutanoate + CO2 (R08648, EC 2.2.1.6). Catalysed by acetolactate synthase I/II/III large subunit: ilvB; acetolactate synthase I/III small subunit: ilvN.
(7) (S)-2-Aceto-2-hydroxybutanoate <=> (R)-3-Hydroxy-3-methyl-2-oxopentanoate (R05069, EC 1.1.1.86). Catalysed by ketol-acid reductoisomerase: ilvC.
(8) (R)-3-Hydroxy-3-methyl-2-oxopentanoate => (R)-2,3-Dihydroxy-3-methylpentanoate. (R)-2,3-Dihydroxy-3-methylpentanoate + NADP+ <=> (R)-3-Hydroxy-3-methyl-2-oxopentanoate + NADPH + H+ (R05068, EC 1.1.1.86). Catalysed by ketol-acid reductoisomerase: ilvC.
(9) (R)-2,3-Dihydroxy-3-methylpentanoate <=> (S)-3-Methyl-2-oxopentanoic acid. (R)-2,3-Dihydroxy-3-methylpentanoate <=> (S)-3-Methyl-2-oxopentanoic acid + H2O (R05070, EC 4.2.1.9). Catalysed by dihydroxy-acid dehydratase: ilvD.
(10) (S)-3-Methyl-2-oxopentanoic acid <=> L-Isoleucine. L-Isoleucine + 2-Oxoglutarate <=> (S)-3-Methyl-2-oxopentanoic acid + L-Glutamate (R02199, EC 2.6.1.42). Catalysed by branched-chain amino acid aminotransferase: ilvE.

Reaction sequence 2
(1) 5-Phospho-alpha-D-ribose 1-diphosphate + L-Glutamine <=> 5-Phosphoribosylamine. 5-Phosphoribosylamine + Diphosphate + L-Glutamate <=> L-Glutamine + 5-Phospho-alpha-D-ribose 1-diphosphate + H2O (R01072, EC 2.4.2.14). Catalysed by amidophosphoribosyltransferase: purF (OTK00_001108).
(2) 5-Phosphoribosylamine <=> 5'-Phosphoribosylglycinamide. ATP + 5-Phosphoribosylamine + Glycine <=> ADP + Orthophosphate + 5'-Phosphoribosylglycinamide (R04144, EC 6.3.4.13). Catalysed by phosphoribosylamine---glycine ligase: purD (OTK00_001112).
(3) 5'-Phosphoribosylglycinamide <=> 5'-Phosphoribosyl-N-formylglycinamide. 10-Formyltetrahydrofolate + 5'-Phosphoribosylglycinamide <=> Tetrahydrofolate + 5'-Phosphoribosyl-N-formylglycinamide (R04325, EC 2.1.2.2). Catalysed by phosphoribosylglycinamide formyltransferase 1: purN (OTK00_001110).
(4) 5'-Phosphoribosyl-N-formylglycinamide <=> 2-(Formamido)-N1-(5'-phosphoribosyl)acetamidine. ATP + 5'-Phosphoribosyl-N-formylglycinamide + L-Glutamine + H2O <=> ADP + Orthophosphate + 2-(Formamido)-N1-(5'-phosphoribosyl)acetamidine + L-Glutamate (R04463, EC 6.3.5.3). Catalysed by phosphoribosylformylglycinamidine synthase subunit PurS: purS (OTK00_001105); phosphoribosylformylglycinamidine synthase subunit PurQ / glutaminase: purQ (OTK00_001106); phosphoribosylformylglycinamidine synthase subunit PurL: purL (OTK00_001107).
(5) 2-(Formamido)-N1-(5'-phosphoribosyl)acetamidine <=> Aminoimidazole ribotide. ATP + 2-(Formamido)-N1-(5'-phosphoribosyl)acetamidine <=> ADP + Orthophosphate + Aminoimidazole ribotide (R04208, EC 6.3.3.1). Catalysed by phosphoribosylformylglycinamidine cyclo-ligase: purM (OTK00_001109).
(6) Aminoimidazole ribotide <=> 5-Carboxyamino-1-(5-phospho-D-ribosyl)imidazole. ATP + Aminoimidazole ribotide + HCO3- <=> ADP + Orthophosphate + 5-Carboxyamino-1-(5-phospho-D-ribosyl)imidazole (R07404, EC 6.3.4.18). Catalysed by 5-(carboxyamino)imidazole ribonucleotide synthase: OTK00_001532.
(7) 5-Carboxyamino-1-(5-phospho-D-ribosyl)imidazole <=> 1-(5-Phospho-D-ribosyl)-5-amino-4-imidazolecarboxylate (R07405, EC 5.4.99.18). Catalysed by 5-(carboxyamino)imidazole ribonucleotide mutase: purE (OTK00_001531).
(8) 1-(5-Phospho-D-ribosyl)-5-amino-4-imidazolecarboxylate <=> 1-(5'-Phosphoribosyl)-5-amino-4-(N-succinocarboxamide)-imidazole. ATP + 1-(5-Phospho-D-ribosyl)-5-amino-4-imidazolecarboxylate + L-Aspartate <=> ADP + Orthophosphate + 1-(5'-Phosphoribosyl)-5-amino-4-(N-succinocarboxamide)-imidazole (R04591, EC 6.3.2.6). Catalysed by phosphoribosylaminoimidazole-succinocarboxamide synthase: OTK00_001104.
(9) 1-(5'-Phosphoribosyl)-5-amino-4-(N-succinocarboxamide)-imidazole <=> 1-(5'-Phosphoribosyl)-5-amino-4-imidazolecarboxamide. 1-(5'-Phosphoribosyl)-5-amino-4-(N-succinocarboxamide)-imidazole <=> Fumarate + 1-(5'-Phosphoribosyl)-5-amino-4-imidazolecarboxamide (R04559, EC 4.3.2.2). Catalysed by adenylosuccinate lyase: purB (OTK00_001582).
(10) 1-(5'-Phosphoribosyl)-5-amino-4-imidazolecarboxamide <=> 1-(5'-Phosphoribosyl)-5-formamido-4-imidazolecarboxamide. 10-Formyltetrahydrofolate + 1-(5'-Phosphoribosyl)-5-amino-4-imidazolecarboxamide <=> Tetrahydrofolate + 1-(5'-Phosphoribosyl)-5-formamido-4-imidazolecarboxamide (R04560, EC 2.1.2.3). Catalysed by phosphoribosylaminoimidazolecarboxamide formyltransferase / IMP cyclohydrolase: purH (OTK00_001111).
(11) 1-(5'-Phosphoribosyl)-5-formamido-4-imidazolecarboxamide <=> IMP. IMP + H2O <=> 1-(5'-Phosphoribosyl)-5-formamido-4-imidazolecarboxamide (R01127, EC 3.5.4.10). Catalysed by phosphoribosylaminoimidazolecarboxamide formyltransferase / IMP cyclohydrolase: purH.

Reaction sequence 3
(1) 5-Phospho-alpha-D-ribose 1-diphosphate <=> 1-(5-Phospho-D-ribosyl)-ATP. 1-(5-Phospho-D-ribosyl)-ATP + Diphosphate <=> ATP + 5-Phospho-alpha-D-ribose 1-diphosphate (R01071, EC 2.4.2.17). Catalysed by ATP phosphoribosyltransferase: hisG (OTK00_001080).
(2) 1-(5-Phospho-D-ribosyl)-ATP <=> Phosphoribosyl-AMP. 1-(5-Phospho-D-ribosyl)-ATP + H2O <=> Phosphoribosyl-AMP + Diphosphate (R04035, EC 3.6.1.31). Catalysed by phosphoribosyl-AMP cyclohydrolase / phosphoribosyl-ATP pyrophosphohydrolase: hisIE (OTK00_001087).
(3) Phosphoribosyl-AMP <=> 5-(5-Phospho-D-ribosylaminoformimino)-1-(5-phosphoribosyl)-imidazole-4-carboxamide. Phosphoribosyl-AMP + H2O <=> 5-(5-Phospho-D-ribosylaminoformimino)-1-(5-phosphoribosyl)-imidazole-4-carboxamide (R04037, EC 3.5.4.19). Catalysed by phosphoribosyl-AMP cyclohydrolase / phosphoribosyl-ATP pyrophosphohydrolase: hisIE.
(4) 5-(5-Phospho-D-ribosylaminoformimino)-1-(5-phosphoribosyl)-imidazole-4-carboxamide <=> N-(5'-Phospho-D-1'-ribulosylformimino)-5-amino-1-(5''-phospho-D-ribosyl)-4-imidazolecarboxamide (R04640, EC 5.3.1.16). Catalysed by phosphoribosylformimino-5-aminoimidazole carboxamide ribotide isomerase: hisA (OTK00_001085).
(5) N-(5'-Phospho-D-1'-ribulosylformimino)-5-amino-1-(5''-phospho-D-ribosyl)-4-imidazolecarboxamide <=> D-erythro-1-(Imidazol-4-yl)glycerol 3-phosphate. N-(5'-Phospho-D-1'-ribulosylformimino)-5-amino-1-(5''-phospho-D-ribosyl)-4-imidazolecarboxamide + L-Glutamine <=> D-erythro-1-(Imidazol-4-yl)glycerol 3-phosphate + 1-(5'-Phosphoribosyl)-5-amino-4-imidazolecarboxamide + L-Glutamate (R04558, EC 4.3.2.10). Catalysed by imidazole glycerol-phosphate synthase subunit HisF: hisF (OTK00_001086); imidazole glycerol-phosphate synthase subunit HisH: hisH (OTK00_001084).
(6) D-erythro-1-(Imidazol-4-yl)glycerol 3-phosphate <=> 3-(Imidazol-4-yl)-2-oxopropyl phosphate. D-erythro-1-(Imidazol-4-yl)glycerol 3-phosphate <=> 3-(Imidazol-4-yl)-2-oxopropyl phosphate + H2O (R03457, EC 4.2.1.19). Catalysed by imidazoleglycerol-phosphate dehydratase: hisB (OTK00_001083).
(7) 3-(Imidazol-4-yl)-2-oxopropyl phosphate <=> L-Histidinol phosphate. L-Histidinol phosphate + 2-Oxoglutarate <=> 3-(Imidazol-4-yl)-2-oxopropyl phosphate + L-Glutamate (R03243, EC 2.6.1.9). Catalysed by histidinol-phosphate aminotransferase: hisC (OTK00_001082), hisC (OTK00_001738).
(8) L-Histidinol phosphate <=> L-Histidinol. L-Histidinol phosphate + H2O <=> L-Histidinol + Orthophosphate (R03013, EC 3.1.3.15). Catalysed by histidinol-phosphatase (PHP family): OTK00_000903.
(9) L-Histidinol <=> L-Histidinal. L-Histidinol + NAD+ <=> L-Histidinal + NADH + H+ (R03012, EC 1.1.1.23). Catalysed by histidinol dehydrogenase: hisD (OTK00_001081).
(10) L-Histidinal <=> L-Histidine. L-Histidinal + H2O + NAD+ <=> L-Histidine + NADH + H+ (R01163, EC 1.1.1.23). Catalysed by histidinol dehydrogenase: hisD.

Reaction sequence 4
(1) alpha-D-Glucose <=> alpha-D-Glucose 6-phosphate. ATP + alpha-D-Glucose <=> ADP + alpha-D-Glucose 6-phosphate (R01786, EC 2.7.1.2). Catalysed by glucokinase: OTK00_000485.
(2) alpha-D-Glucose 6-phosphate <=> D-Fructose 6-phosphate (R13199, EC 5.3.1.9). Catalysed by glucose/mannose-6-phosphate isomerase: OTK00_002046.
(3) D-Fructose 6-phosphate <=> D-Fructose 1,6-bisphosphate. ATP + D-Fructose 6-phosphate <=> ADP + D-Fructose 1,6-bisphosphate (R00756, EC 2.7.1.11). Catalysed by 6-phosphofructokinase 1: pfkA (OTK00_001365); ATP-dependent phosphofructokinase / diphosphate-dependent phosphofructokinase: OTK00_000793.
(4) D-Fructose 1,6-bisphosphate <=> Glycerone phosphate + D-Glyceraldehyde 3-phosphate (R01068, EC 4.1.2.13). Catalysed by fructose-bisphosphate aldolase, class II: fba (OTK00_002044).
(5) Glycerone phosphate <=> D-Glyceraldehyde 3-phosphate. D-Glyceraldehyde 3-phosphate <=> Glycerone phosphate (R01015, EC 5.3.1.1). Catalysed by triosephosphate isomerase (TIM): tpiA (OTK00_001149).
(6) D-Glyceraldehyde 3-phosphate <=> 3-Phospho-D-glyceroyl phosphate. D-Glyceraldehyde 3-phosphate + Orthophosphate + NAD+ <=> 3-Phospho-D-glyceroyl phosphate + NADH + H+ (R01061, EC 1.2.1.12). Catalysed by glyceraldehyde 3-phosphate dehydrogenase (phosphorylating): gap (OTK00_001148).
(7) 3-Phospho-D-glyceroyl phosphate <=> 3-Phospho-D-glycerate. ATP + 3-Phospho-D-glycerate <=> ADP + 3-Phospho-D-glyceroyl phosphate (R01512, EC 2.7.2.3). Catalysed by phosphoglycerate kinase: tpiA.
(8) 3-Phospho-D-glycerate <=> 2-Phospho-D-glycerate. 2-Phospho-D-glycerate <=> 3-Phospho-D-glycerate (R01518, EC 5.4.2.12). Catalysed by 2,3-bisphosphoglycerate-independent phosphoglycerate mutase: gpmI (OTK00_001150).
(9) 2-Phospho-D-glycerate <=> Phosphoenolpyruvate. 2-Phospho-D-glycerate <=> Phosphoenolpyruvate + H2O (R00658, EC 4.2.1.11). Catalysed by enolase 1/2/3: eno (OTK00_001151), eno (OTK00_001206), eno (OTK00_001232).
(10) Phosphoenolpyruvate <=> Pyruvate. ATP + Pyruvate <=> ADP + Phosphoenolpyruvate (R00200, EC 2.7.1.40). Catalysed by pyruvate kinase: pyk (OTK00_001364).

Reaction sequence 5
(1) L-Aspartate <=> 4-Phospho-L-aspartate. ATP + L-Aspartate <=> ADP + 4-Phospho-L-aspartate (R00480, EC 2.7.2.4). Catalysed by aspartate kinase: OTK00_000695.
(2) 4-Phospho-L-aspartate <=> L-Aspartate 4-semialdehyde. L-Aspartate 4-semialdehyde + Orthophosphate + NADP+ <=> 4-Phospho-L-aspartate + NADPH + H+ (R02291, EC 1.2.1.11). Catalysed by aspartate-semialdehyde dehydrogenase: OTK00_001577.
(3) L-Aspartate 4-semialdehyde <=> (2S,4S)-4-Hydroxy-2,3,4,5-tetrahydrodipicolinate. L-Aspartate 4-semialdehyde + Pyruvate <=> (2S,4S)-4-Hydroxy-2,3,4,5-tetrahydrodipicolinate + H2O (R10147, EC 4.3.3.7). Catalysed by 4-hydroxy-tetrahydrodipicolinate synthase: dapA (OTK00_001578).
(4) (2S,4S)-4-Hydroxy-2,3,4,5-tetrahydrodipicolinate <=> 2,3,4,5-Tetrahydrodipicolinate. 2,3,4,5-Tetrahydrodipicolinate + NAD+ + H2O <=> (2S,4S)-4-Hydroxy-2,3,4,5-tetrahydrodipicolinate + NADH + H+ (R04198, EC 1.17.1.8). Catalysed by 4-hydroxy-tetrahydrodipicolinate reductase: dapB (OTK00_001579). Alternatively: 2,3,4,5-Tetrahydrodipicolinate + NADP+ + H2O <=> (2S,4S)-4-Hydroxy-2,3,4,5-tetrahydrodipicolinate + NADPH + H+ (R04199, EC 1.17.1.8). Catalysed by 4-hydroxy-tetrahydrodipicolinate reductase: dapB.
(5) 2,3,4,5-Tetrahydrodipicolinate <=> LL-2,6-Diaminoheptanedioate. LL-2,6-Diaminoheptanedioate + 2-Oxoglutarate <=> 2,3,4,5-Tetrahydrodipicolinate + L-Glutamate + H2O (R07613, EC 2.6.1.83). Catalysed by LL-diaminopimelate aminotransferase: OTK00_000460.
(6) LL-2,6-Diaminoheptanedioate <=> meso-2,6-Diaminoheptanedioate (R02735, EC 5.1.1.7). Catalysed by diaminopimelate epimerase: dapF (OTK00_000669), dapF (OTK00_001890).
(7) meso-2,6-Diaminoheptanedioate <=> L-Lysine. meso-2,6-Diaminoheptanedioate <=> L-Lysine + CO2 (R00451, EC 4.1.1.20). Catalysed by diaminopimelate decarboxylase: lysA (OTK00_000607).

Reaction sequence 6
(1) GTP <=> Formamidopyrimidine nucleoside triphosphate. GTP + H2O <=> Formamidopyrimidine nucleoside triphosphate (R00428, EC 3.5.4.16). Catalysed by GTP cyclohydrolase IB: folE2 (OTK00_000174).
(2) Formamidopyrimidine nucleoside triphosphate <=> 2,5-Diaminopyrimidine nucleoside triphosphate. Formamidopyrimidine nucleoside triphosphate + H2O <=> 2,5-Diaminopyrimidine nucleoside triphosphate + Formate (R05046, EC 3.5.4.16). Catalysed by GTP cyclohydrolase IB: folE2.
(3) 2,5-Diaminopyrimidine nucleoside triphosphate <=> 2,5-Diamino-6-(5'-triphosphoryl-3',4'-trihydroxy-2'-oxopentyl)-amino-4-oxopyrimidine (R05048, EC 3.5.4.16). Catalysed by GTP cyclohydrolase IB: folE2.
(4) 2,5-Diamino-6-(5'-triphosphoryl-3',4'-trihydroxy-2'-oxopentyl)-amino-4-oxopyrimidine <=> 7,8-Dihydroneopterin 3'-triphosphate. 7,8-Dihydroneopterin 3'-triphosphate + H2O <=> 2,5-Diamino-6-(5'-triphosphoryl-3',4'-trihydroxy-2'-oxopentyl)-amino-4-oxopyrimidine (R04639, EC 3.5.4.16). Catalysed by GTP cyclohydrolase IB: folE2.
(5) 7,8-Dihydroneopterin 3'-triphosphate <=> 6-Carboxy-5,6,7,8-tetrahydropterin. 7,8-Dihydroneopterin 3'-triphosphate + H2O <=> 6-Carboxy-5,6,7,8-tetrahydropterin + Acetaldehyde + Triphosphate (R09959, EC 4.1.2.50). Catalysed by 6-pyruvoyltetrahydropterin/6-carboxytetrahydropterin synthase: queD (OTK00_000173).
(6) 6-Carboxy-5,6,7,8-tetrahydropterin <=> 7-Carboxy-7-carbaguanine. 6-Carboxy-5,6,7,8-tetrahydropterin <=> 7-Carboxy-7-carbaguanine + Ammonia (R10002, EC 4.3.99.3). Catalysed by 7-carboxy-7-deazaguanine synthase: queE (OTK00_000066).
(7) 7-Carboxy-7-carbaguanine <=> 7-Cyano-7-carbaguanine. 2 ATP + Ammonia + 7-Carboxy-7-carbaguanine <=> 2 AMP + 2 Diphosphate + 7-Cyano-7-carbaguanine (R09978, EC 6.3.4.20). Catalysed by 7-cyano-7-deazaguanine synthase: queC (OTK00_002295).
(8) 7-Cyano-7-carbaguanine <=> 7-Aminomethyl-7-carbaguanine. 7-Aminomethyl-7-carbaguanine + 2 NADP+ <=> 7-Cyano-7-carbaguanine + 2 NADPH + 2 H+ (R07605, EC 1.7.1.13). Catalysed by 7-cyano-7-deazaguanine reductase: queF (OTK00_002251).

Reaction sequence 7
(1) Phosphoenolpyruvate + D-Erythrose 4-phosphate <=> 2-Dehydro-3-deoxy-D-arabino-heptonate 7-phosphate. Phosphoenolpyruvate + D-Erythrose 4-phosphate + H2O <=> 2-Dehydro-3-deoxy-D-arabino-heptonate 7-phosphate + Orthophosphate (R01826, EC 2.5.1.54). Catalysed by 3-deoxy-7-phosphoheptulonate synthase: aroF (OTK00_001739).
(2) 2-Dehydro-3-deoxy-D-arabino-heptonate 7-phosphate <=> 3-Dehydroquinate. 2-Dehydro-3-deoxy-D-arabino-heptonate 7-phosphate <=> 3-Dehydroquinate + Orthophosphate (R03083, EC 4.2.3.4). Catalysed by 3-dehydroquinate synthase: aroB (OTK00_001274).
(3) 3-Dehydroquinate <=> 3-Dehydroshikimate. 3-Dehydroquinate <=> 3-Dehydroshikimate + H2O (R03084, EC 4.2.1.10). Catalysed by 3-dehydroquinate dehydratase II: aroQ (OTK00_000915).
(4) 3-Dehydroshikimate <=> Shikimate. Shikimate + NADP+ <=> 3-Dehydroshikimate + NADPH + H+ (R02413, EC 1.1.1.25). Catalysed by shikimate dehydrogenase: aroE (OTK00_000767).
(5) Shikimate <=> Shikimate 3-phosphate. ATP + Shikimate <=> ADP + Shikimate 3-phosphate (R02412, EC 2.7.1.71). Catalysed by shikimate kinase: OTK00_000913.
(6) Shikimate 3-phosphate <=> 5-O-(1-Carboxyvinyl)-3-phosphoshikimate. Phosphoenolpyruvate + Shikimate 3-phosphate <=> Orthophosphate + 5-O-(1-Carboxyvinyl)-3-phosphoshikimate (R03460, EC 2.5.1.19). Catalysed by 3-phosphoshikimate 1-carboxyvinyltransferase: aroA (OTK00_001741).
(7) 5-O-(1-Carboxyvinyl)-3-phosphoshikimate <=> Chorismate. 5-O-(1-Carboxyvinyl)-3-phosphoshikimate <=> Chorismate + Orthophosphate (R01714, EC 4.2.3.5). Catalysed by chorismate synthase: aroC (OTK00_001349).

Reaction sequence 8
(1) D-Fructose 6-phosphate <=> D-Glucosamine 6-phosphate. L-Glutamine + D-Fructose 6-phosphate <=> L-Glutamate + D-Glucosamine 6-phosphate (R00768, EC 2.6.1.16). Catalysed by glutamine---fructose-6-phosphate transaminase (isomerizing): glmS (OTK00_000243), glmS (OTK00_000468).
(2) D-Glucosamine 6-phosphate <=> alpha-D-Glucosamine 1-phosphate. alpha-D-Glucosamine 1-phosphate <=> D-Glucosamine 6-phosphate (R02060, EC 5.4.2.10). Catalysed by phosphoglucosamine mutase: glmM (OTK00_000242), glmM (OTK00_000467).
(3) alpha-D-Glucosamine 1-phosphate <=> N-Acetyl-alpha-D-glucosamine 1-phosphate. Acetyl-CoA + alpha-D-Glucosamine 1-phosphate <=> CoA + N-Acetyl-alpha-D-glucosamine 1-phosphate (R05332, EC 2.3.1.157). Catalysed by bifunctional UDP-N-acetylglucosamine pyrophosphorylase / glucosamine-1-phosphate N-acetyltransferase: glmU (OTK00_002030).
(4) N-Acetyl-alpha-D-glucosamine 1-phosphate <=> UDP-N-acetyl-alpha-D-glucosamine. UTP + N-Acetyl-alpha-D-glucosamine 1-phosphate <=> Diphosphate + UDP-N-acetyl-alpha-D-glucosamine (R00416, EC 2.7.7.23). Catalysed by bifunctional UDP-N-acetylglucosamine pyrophosphorylase / glucosamine-1-phosphate N-acetyltransferase: glmU.
(5) UDP-N-acetyl-alpha-D-glucosamine <=> UDP-N-acetyl-3-(1-carboxyvinyl)-D-glucosamine. Phosphoenolpyruvate + UDP-N-acetyl-alpha-D-glucosamine <=> UDP-N-acetyl-3-(1-carboxyvinyl)-D-glucosamine + Orthophosphate (R00660, EC 2.5.1.7). Catalysed by UDP-N-acetylglucosamine 1-carboxyvinyltransferase: OTK00_002035.
(6) UDP-N-acetyl-3-(1-carboxyvinyl)-D-glucosamine <=> UDP-N-acetylmuramate. UDP-N-acetylmuramate + NAD+ <=> UDP-N-acetyl-3-(1-carboxyvinyl)-D-glucosamine + NADH + H+ (R03191, EC 1.3.1.98). Catalysed by UDP-N-acetylmuramate dehydrogenase: murB (OTK00_002071). Alternatively: UDP-N-acetylmuramate + NADP+ <=> UDP-N-acetyl-3-(1-carboxyvinyl)-D-glucosamine + NADPH + H+ (R03192, EC 1.3.1.98). Catalysed by UDP-N-acetylmuramate dehydrogenase: murB.

Reaction sequence 9
(1) L-Aspartate <=> 4-Phospho-L-aspartate. Reaction R00480 (OTK00_000695), as in step 1 of reaction sequence 5.
(2) 4-Phospho-L-aspartate <=> L-Aspartate 4-semialdehyde. Reaction R02291 (OTK00_001577), as in step 2 of reaction sequence 5.
(3) L-Aspartate 4-semialdehyde <=> L-Homoserine. L-Homoserine + NAD+ <=> L-Aspartate 4-semialdehyde + NADH + H+ (R01773, EC 1.1.1.3). Catalysed by homoserine dehydrogenase: OTK00_000697. Alternatively: L-Homoserine + NADP+ <=> L-Aspartate 4-semialdehyde + NADPH + H+ (R01775, EC 1.1.1.3). Catalysed by homoserine dehydrogenase: OTK00_000697.
(4) L-Homoserine <=> O-Phospho-L-homoserine. ATP + L-Homoserine <=> ADP + O-Phospho-L-homoserine (R01771, EC 2.7.1.39). Catalysed by homoserine kinase: thrB (OTK00_000696).
(5) O-Phospho-L-homoserine <=> L-Threonine. O-Phospho-L-homoserine + H2O <=> L-Threonine + Orthophosphate (R01466, EC 4.2.3.1). Catalysed by threonine synthase: thrC (OTK00_002011).

Reaction sequence 10
(1) D-Glucuronate <=> D-Fructuronate (R01482, EC 5.3.1.12). Catalysed by glucuronate isomerase: uxaC (OTK00_001152), uxaC (OTK00_001207), uxaC (OTK00_001233).
(2) D-Fructuronate <=> D-Mannonate. D-Mannonate + NAD+ <=> D-Fructuronate + NADH + H+ (R02454, EC 1.1.1.57). Catalysed by fructuronate reductase: OTK00_001728.
(3) D-Mannonate <=> 2-Dehydro-3-deoxy-D-gluconate. D-Mannonate <=> 2-Dehydro-3-deoxy-D-gluconate + H2O (R05606, EC 4.2.1.8). Catalysed by mannonate dehydratase: uxuA (OTK00_001727).
(4) 2-Dehydro-3-deoxy-D-gluconate <=> 2-Dehydro-3-deoxy-6-phospho-D-gluconate. ATP + 2-Dehydro-3-deoxy-D-gluconate <=> ADP + 2-Dehydro-3-deoxy-6-phospho-D-gluconate (R01541, EC 2.7.1.45). Catalysed by 2-dehydro-3-deoxygluconokinase: OTK00_000284.
(5) 2-Dehydro-3-deoxy-6-phospho-D-gluconate <=> Pyruvate + D-Glyceraldehyde 3-phosphate. 2-Dehydro-3-deoxy-6-phospho-D-gluconate <=> D-Glyceraldehyde 3-phosphate + Pyruvate (R05605, EC 4.1.2.14). Catalysed by 2-dehydro-3-deoxyphosphogluconate aldolase / (4S)-4-hydroxy-2-oxoglutarate aldolase: OTK00_000283.

Reaction sequence 11
(1) Oxaloacetate + Acetyl-CoA <=> Citrate. Citrate + CoA <=> Acetyl-CoA + H2O + Oxaloacetate (R00351, EC 2.3.3.3). Catalysed by citrate (Re)-synthase: OTK00_000421, OTK00_000436, OTK00_000473.
(2) Citrate <=> Isocitrate. Citrate <=> cis-Aconitate + H2O (R01325, EC 4.2.1.3). Catalysed by aconitate hydratase: OTK00_000440. Then: Isocitrate <=> cis-Aconitate + H2O (R01900, EC 4.2.1.3). Catalysed by aconitate hydratase: OTK00_000440. Alternatively: Citrate <=> Isocitrate (R01324, EC 4.2.1.3). Catalysed by aconitate hydratase: OTK00_000440.
(3) Isocitrate <=> 2-Oxoglutarate. Isocitrate + NAD+ <=> 2-Oxoglutarate + CO2 + NADH + H+ (R00709, EC 1.1.1.41). Catalysed by isocitrate dehydrogenase (NAD+): OTK00_000441.

Reaction sequence 12
(1) L-Aspartate <=> Iminoaspartate. L-Aspartate + Oxygen <=> Iminoaspartate + Hydrogen peroxide (R00481, EC 1.4.3.16). Catalysed by L-aspartate oxidase: nadB (OTK00_001416).
(2) Iminoaspartate <=> Quinolinate. Quinolinate + 2 H2O + Orthophosphate <=> Iminoaspartate + Glycerone phosphate (R04292, EC 2.5.1.72). Catalysed by quinolinate synthase: nadA (OTK00_001417).
(3) Quinolinate <=> Nicotinate D-ribonucleotide. Nicotinate D-ribonucleotide + Diphosphate + CO2 <=> Quinolinate + 5-Phospho-alpha-D-ribose 1-diphosphate (R03348, EC 2.4.2.19). Catalysed by nicotinate-nucleotide pyrophosphorylase (carboxylating): nadC (OTK00_001414).
(4) Nicotinate D-ribonucleotide <=> Deamino-NAD+. ATP + Nicotinate D-ribonucleotide <=> Diphosphate + Deamino-NAD+ (R03005, EC 2.7.7.18). Catalysed by nicotinate-nucleotide adenylyltransferase: nadD (OTK00_001379).
(5) Deamino-NAD+ <=> NAD+. ATP + Deamino-NAD+ + L-Glutamine + H2O <=> AMP + Diphosphate + NAD+ + L-Glutamate (R00257, EC 6.3.5.1). Catalysed by NAD+ synthase (glutamine-hydrolysing): OTK00_000080.

Reaction sequence 13
(1) D-Fructose 6-phosphate + D-Glyceraldehyde 3-phosphate <=> D-Erythrose 4-phosphate + D-Xylulose 5-phosphate (R01067, EC 2.2.1.1). Catalysed by transketolase: OTK00_001852, OTK00_001853.
(2) D-Erythrose 4-phosphate + D-Fructose 6-phosphate <=> Sedoheptulose 7-phosphate + D-Glyceraldehyde 3-phosphate. Sedoheptulose 7-phosphate + D-Glyceraldehyde 3-phosphate <=> D-Erythrose 4-phosphate + D-Fructose 6-phosphate (R08575, EC 2.2.1.2). Catalysed by transaldolase: fsa (OTK00_001070).
(3) Sedoheptulose 7-phosphate + D-Glyceraldehyde 3-phosphate <=> D-Ribose 5-phosphate + D-Xylulose 5-phosphate (R01641, EC 2.2.1.1). Catalysed by transketolase: OTK00_001852, OTK00_001853.
(4) D-Xylulose 5-phosphate <=> D-Ribulose 5-phosphate. D-Ribulose 5-phosphate <=> D-Xylulose 5-phosphate (R01529, EC 5.1.3.1). Catalysed by ribulose-phosphate 3-epimerase: rpe (OTK00_001029).
(5) D-Ribulose 5-phosphate <=> D-Ribose 5-phosphate. D-Ribose 5-phosphate <=> D-Ribulose 5-phosphate (R01056, EC 5.3.1.6). Catalysed by ribose 5-phosphate isomerase B: rpiB (OTK00_002033).

Reaction sequence 14
(1) L-Arginine <=> Agmatine. L-Arginine <=> Agmatine + CO2 (R00566, EC 4.1.1.19). Catalysed by arginine decarboxylase: OTK00_000633.
(2) Agmatine <=> Putrescine. Agmatine + H2O <=> Putrescine + Urea (R01157, EC 3.5.3.11). Catalysed by agmatinase: speB (OTK00_001314).
(3) New starting compound: S-Adenosyl-L-methionine <=> S-Adenosylmethioninamine. S-Adenosyl-L-methionine + H+ <=> S-Adenosylmethioninamine + CO2 (R00178, EC 4.1.1.50). Catalysed by S-adenosylmethionine decarboxylase: speD (OTK00_001903).
(4) S-Adenosylmethioninamine + Putrescine <=> Spermidine. S-Adenosylmethioninamine + Putrescine <=> 5'-Methylthioadenosine + Spermidine (R01920, EC 2.5.1.16). Catalysed by spermidine synthase: speE (OTK00_001315).

Reaction sequence 15
(1) Tetrahydrofolate <=> 5,10-Methylenetetrahydrofolate. 5,10-Methylenetetrahydrofolate + Glycine + H2O <=> Tetrahydrofolate + L-Serine (R00945, EC 2.1.2.1). Catalysed by glycine hydroxymethyltransferase: OTK00_001042.
(2) 5,10-Methylenetetrahydrofolate <=> 5,10-Methenyltetrahydrofolate. 5,10-Methylenetetrahydrofolate + NADP+ <=> 5,10-Methenyltetrahydrofolate + NADPH (R01220, EC 1.5.1.5). Catalysed by methylenetetrahydrofolate dehydrogenase (NADP+) / methenyltetrahydrofolate cyclohydrolase: folD (OTK00_000981).
(3) 5,10-Methenyltetrahydrofolate <=> 10-Formyltetrahydrofolate. 5,10-Methenyltetrahydrofolate + H2O <=> 10-Formyltetrahydrofolate + H+ (R01655, EC 3.5.4.9). Catalysed by methylenetetrahydrofolate dehydrogenase (NADP+) / methenyltetrahydrofolate cyclohydrolase: folD.
(4) 10-Formyltetrahydrofolate <=> Tetrahydrofolate. Tetrahydrofolate + Formate + ATP <=> ADP + Orthophosphate + 10-Formyltetrahydrofolate (R00943, EC 6.3.4.3). Catalysed by formate--tetrahydrofolate ligase: OTK00_002006.

Reaction sequence 16
(1) 3-Methyl-2-oxobutanoic acid + Acetyl-CoA <=> alpha-Isopropylmalate. alpha-Isopropylmalate + CoA <=> Acetyl-CoA + 3-Methyl-2-oxobutanoic acid + H2O (R01213, EC 2.3.3.13). Catalysed by 2-isopropylmalate synthase: OTK00_000410, cimA (OTK00_000411).
(2) alpha-Isopropylmalate => (2R,3S)-3-Isopropylmalate. alpha-Isopropylmalate <=> 2-Isopropylmaleate + H2O (R03968, EC 4.2.1.33). Catalysed by 3-isopropylmalate/(R)-2-methylmalate dehydratase large subunit: leuC (OTK00_001876); 3-isopropylmalate/(R)-2-methylmalate dehydratase small subunit: leuD (OTK00_001875). Then: (2R,3S)-3-Isopropylmalate <=> 2-Isopropylmaleate + H2O (R04001, EC 4.2.1.33). Catalysed by 3-isopropylmalate/(R)-2-methylmalate dehydratase large subunit: leuC; 3-isopropylmalate/(R)-2-methylmalate dehydratase small subunit: leuD.
(3) (2R,3S)-3-Isopropylmalate <=> 4-Methyl-2-oxopentanoate. (2R,3S)-3-Isopropylmalate + NAD+ <=> (2S)-2-Isopropyl-3-oxosuccinate + NADH + H+ (R04426, EC 1.1.1.85). Catalysed by 3-isopropylmalate dehydrogenase: leuB (OTK00_001874). Then: 4-Methyl-2-oxopentanoate + CO2 <=> (2S)-2-Isopropyl-3-oxosuccinate (R01652). Non-enzymatic.

Reaction sequence 17 (genes listed for only part of it)
(1) D-Glucose 1-phosphate <=> UDP-glucose. UTP + D-Glucose 1-phosphate <=> Diphosphate + UDP-glucose (R00289, EC 2.7.7.9). Catalysed by UTP--glucose-1-phosphate uridylyltransferase: galU (OTK00_001558).
(2) UDP-glucose <=> Amylose. Reaction R00292. No gene is listed for this step.
(3) From the substrate of step 1: D-Glucose 1-phosphate <=> ADP-glucose. ATP + D-Glucose 1-phosphate <=> Diphosphate + ADP-glucose (R00948, EC 2.7.7.27). Catalysed by glucose-1-phosphate adenylyltransferase: glgD (OTK00_000491), OTK00_000492.
(4) ADP-glucose <=> Amylose. ADP-glucose + Amylose <=> ADP + Amylose (R02421, EC 2.4.1.21). Catalysed by starch synthase: glgA (OTK00_000490).
(5) Amylose <=> Starch (R02110, EC 2.4.1.18). Catalysed by 1,4-alpha-glucan branching enzyme: glgB (OTK00_000493).

Reaction sequence 18
(1) L-Glutamate <=> L-Glutamyl 5-phosphate. ATP + L-Glutamate <=> ADP + L-Glutamyl 5-phosphate (R00239, EC 2.7.2.11). Catalysed by glutamate 5-kinase: proB (OTK00_001492).
(2) L-Glutamyl 5-phosphate <=> L-Glutamate 5-semialdehyde. L-Glutamate 5-semialdehyde + Orthophosphate + NADP+ <=> L-Glutamyl 5-phosphate + NADPH + H+ (R03313, EC 1.2.1.41). Catalysed by glutamate-5-semialdehyde dehydrogenase: OTK00_001491.
(3) L-Glutamate 5-semialdehyde <=> (S)-1-Pyrroline-5-carboxylate. L-Glutamate 5-semialdehyde <=> (S)-1-Pyrroline-5-carboxylate + H2O (R03314). Non-enzymatic.
(4) (S)-1-Pyrroline-5-carboxylate <=> L-Proline. L-Proline + NADP+ <=> (S)-1-Pyrroline-5-carboxylate + NADPH + H+ (R01251, EC 1.5.1.2). Catalysed by pyrroline-5-carboxylate reductase: proC (OTK00_001285).

Reaction sequence 19
(1) Carbamoyl phosphate + L-Ornithine <=> L-Citrulline. Carbamoyl phosphate + L-Ornithine <=> Orthophosphate + L-Citrulline (R01398, EC 2.1.3.3). Catalysed by ornithine carbamoyltransferase: argF (OTK00_000924).
(2) L-Citrulline + L-Aspartate <=> N-(L-Arginino)succinate. ATP + L-Citrulline + L-Aspartate <=> AMP + Diphosphate + N-(L-Arginino)succinate (R01954, EC 6.3.4.5). Catalysed by argininosuccinate synthase: OTK00_001380.
(3) N-(L-Arginino)succinate <=> L-Arginine + Fumarate. N-(L-Arginino)succinate <=> Fumarate + L-Arginine (R01086, EC 4.3.2.1). Catalysed by argininosuccinate lyase: argH (OTK00_001381).

Reaction sequence 20
(1) D-Fructose 6-phosphate <=> D-Mannose 6-phosphate. D-Mannose 6-phosphate <=> D-Fructose 6-phosphate (R00772, EC 5.3.1.8). Catalysed by glucose/mannose-6-phosphate isomerase: OTK00_002046.
(2) D-Mannose 6-phosphate <=> D-Mannose 1-phosphate (R01818, EC 5.4.2.8). Catalysed by mannose-1-phosphate guanylyltransferase / phosphomannomutase: OTK00_000090.
(3) D-Mannose 1-phosphate <=> GDP-mannose. GTP + D-Mannose 1-phosphate <=> Diphosphate + GDP-mannose (R00885, EC 2.7.7.13). Catalysed by mannose-1-phosphate guanylyltransferase: OTK00_001088; mannose-1-phosphate guanylyltransferase / phosphomannomutase: OTK00_000090.

Reaction sequence 21
(1) L-Serine <=> O-Acetyl-L-serine. L-Serine + Acetyl-CoA <=> O-Acetyl-L-serine + CoA (R00586, EC 2.3.1.30). Catalysed by serine O-acetyltransferase: cysE (OTK00_002083).
(2) O-Acetyl-L-serine + Hydrogen sulfide <=> L-Cysteine. O-Acetyl-L-serine + Hydrogen sulfide <=> L-Cysteine + Acetate (R00897, EC 2.5.1.47). Catalysed by cysteine synthase: cysK (OTK00_001458).

Reaction sequence 22
(1) alpha-D-Galactose <=> alpha-D-Galactose 1-phosphate. ATP + alpha-D-Galactose <=> ADP + alpha-D-Galactose 1-phosphate (R01092, EC 2.7.1.6). Catalysed by galactokinase: OTK00_001649.
(2) alpha-D-Galactose 1-phosphate <=> UDP-alpha-D-galactose. UDP-glucose + alpha-D-Galactose 1-phosphate <=> D-Glucose 1-phosphate + UDP-alpha-D-galactose (R00955, EC 2.7.7.12). Catalysed by UDPglucose--hexose-1-phosphate uridylyltransferase: galT (OTK00_001650).

Reaction sequence 23
(1) Acetyl-CoA <=> Acetyl phosphate. Acetyl-CoA + Orthophosphate <=> CoA + Acetyl phosphate (R00230, EC 2.3.1.8). Catalysed by phosphate acetyltransferase: pta (OTK00_001065).
(2) Acetyl phosphate <=> Acetate. ATP + Acetate <=> ADP + Acetyl phosphate (R00315, EC 2.7.2.1). Catalysed by acetate kinase: OTK00_001066.

Reaction sequence 24
(1) GDP-mannose <=> GDP-4-dehydro-6-deoxy-D-mannose. GDP-mannose <=> GDP-4-dehydro-6-deoxy-D-mannose + H2O (R00888, EC 4.2.1.47). Catalysed by GDPmannose 4,6-dehydratase: gmd (OTK00_002174).
(2) GDP-4-dehydro-6-deoxy-D-mannose <=> GDP-L-fucose. GDP-L-fucose + NADP+ <=> GDP-4-dehydro-6-deoxy-D-mannose + NADPH + H+ (R05692, EC 1.1.1.271). Catalysed by GDP-L-fucose synthase: OTK00_002173.

Reaction sequence 25
(1) GTP <=> Formamidopyrimidine nucleoside triphosphate. Reaction R00428 (folE2), as in step 1 of reaction sequence 6.
(2) Formamidopyrimidine nucleoside triphosphate <=> 2,5-Diaminopyrimidine nucleoside triphosphate. Reaction R05046 (folE2), as in step 2 of reaction sequence 6.

Name of this pathway: Metabolic pathways - Caldicellulosiruptor morganii
KEGG pathway cmor01100
Class: Pathway map
